Organism: Caenorhabditis elegans
Category: Metabolic

Steps:
1. Ethanolamine + Adenosine triphosphate => Adenosine diphosphate + Hydrogen Ion + O-Phosphoethanolamine; enzyme: Putative choline kinase B3 (ckb-3); EC 2.7.1.82
2. Cytidine triphosphate + O-Phosphoethanolamine => CDP-Ethanolamine + Pyrophosphate; enzyme: Phosphocholine CYtidylylTransferase (pcyt-2.1); EC 2.7.7.14
3. DG(20:3(8Z,11Z,14Z)/20:5(5Z,8Z,11Z,14Z,17Z)/0:0) + CDP-Ethanolamine => Cytidine monophosphate + PE(20:3(8Z,11Z,14Z)/20:5(5Z,8Z,11Z,14Z,17Z)); enzyme: Choline/EthanolaminePhosphoTransferase (cept-1)
4. Transport: PE(20:3(8Z,11Z,14Z)/20:5(5Z,8Z,11Z,14Z,17Z)) [Endoplasmic Reticulum Membrane] => PE(20:3(8Z,11Z,14Z)/20:5(5Z,8Z,11Z,14Z,17Z)) [Mitochondrial Inner Membrane]
5. Transport: PS(20:3(8Z,11Z,14Z)/20:5(5Z,8Z,11Z,14Z,17Z)) [Endoplasmic Reticulum Membrane] => PS(20:3(8Z,11Z,14Z)/20:5(5Z,8Z,11Z,14Z,17Z)) [Mitochondrial Inner Membrane]
6. PS(20:3(8Z,11Z,14Z)/20:5(5Z,8Z,11Z,14Z,17Z)) => Carbon dioxide + PE(20:3(8Z,11Z,14Z)/20:5(5Z,8Z,11Z,14Z,17Z)); enzyme: Phosphatidylserine decarboxylase proenzyme, mitochondrial (psd-1)
7. DG(20:3(8Z,11Z,14Z)/20:5(5Z,8Z,11Z,14Z,17Z)/0:0) + CDP-Choline => Cytidine monophosphate + Hydrogen Ion + PC(20:3(8Z,11Z,14Z)/20:5(5Z,8Z,11Z,14Z,17Z)); enzyme: Choline/EthanolaminePhosphoTransferase (cept-1)
8. L-Serine + PC(20:3(8Z,11Z,14Z)/20:5(5Z,8Z,11Z,14Z,17Z)) => PS(20:3(8Z,11Z,14Z)/20:5(5Z,8Z,11Z,14Z,17Z)) + Choline; enzyme: PhosphatidylSerine SYnthase (pssy-1); EC 2.7.8.-
9. Choline + Adenosine triphosphate => Adenosine diphosphate + Phosphorylcholine; enzyme: Putative choline kinase B3 (ckb-3)
10. Cytidine triphosphate + Phosphorylcholine => CDP-Choline + Pyrophosphate; enzyme: Putative choline-phosphate cytidylyltransferase (pcyt-1); EC 2.7.7.15

Proteins:
PhosphatidylSerine SYnthase (pssy-1, Q09643); Phosphocholine CYtidylylTransferase (pcyt-2.1, X5LPX5); Putative choline-phosphate cytidylyltransferase (pcyt-1, P49583); Phosphatidylserine decarboxylase proenzyme, mitochondrial (psd-1, Q10949); Choline/EthanolaminePhosphoTransferase (cept-1, G5EC09); Putative choline kinase B3 (ckb-3, P46560)

Metabolites:
Adenosine diphosphate; Adenosine triphosphate; CDP-Choline; CDP-Ethanolamine; Carbon dioxide; Choline; Cytidine monophosphate; Cytidine triphosphate; DG(20:3(8Z,11Z,14Z)/20:5(5Z,8Z,11Z,14Z,17Z)/0:0); Ethanolamine; Hydrogen Ion; L-Serine; O-Phosphoethanolamine; PC(20:3(8Z,11Z,14Z)/20:5(5Z,8Z,11Z,14Z,17Z)); PE(20:3(8Z,11Z,14Z)/20:5(5Z,8Z,11Z,14Z,17Z)); PS(20:3(8Z,11Z,14Z)/20:5(5Z,8Z,11Z,14Z,17Z)); Phosphorylcholine; Pyrophosphate

Summary:
Phosphatidylcholines (PC) are a class of phospholipids that incorporate a phosphocholine headgroup into a diacylglycerol backbone. They are the most abundant phospholipid in eukaryotic cell membranes and has both structural and signalling roles. In eukaryotes, there exist two phosphatidylcholine biosynthesis pathways: the Kennedy pathway and the methylation pathway. The Kennedy pathway begins with the direct phosphorylation of free choline into phosphocholine followed by conversion into CDP-choline and subsequently phosphatidylcholine. It is the major synthesis route in animals. In the visualization, all enzymes that are dark green in colour are membrane-localized. The first reaction of the Kennedy pathway involves the cytosol-localized enzyme choline/ethanolamine kinase catalyzing the conversion of choline into phosphocholine. Second, choline-phosphate cytidylyltransferase, localized to the endoplasmic reticulum membrane, catalyzes the conversion of phosphocholine to CDP-choline. Last, choline/ethanolaminephosphotransferase catalyzes phosphatidylcholine biosynthesis from CDP-choline. It requires either magnesium or manganese ions as cofactors. A parallel Kennedy pathway forms phosphatidylethanolamine from ethanolamine. Phosphatidylethanolamines (PE) are a class of phospholipids that incorporate a phosphoric acid headgroup into a diacylglycerol backbone. They are the second most abundant phospholipid in eukaryotic cell membranes, and contrary to phosphatidylcholine, they are concentrated with phosphatidylserine in the cell membrane's inner leaflet. Phosphatidylethanolamine is also synthesized from phosphatidylserine at the mitochondrial inner membrane by phosphatidylserine decarboxylase. Phosphatidylserine, itself, is synthesized using a base-exchange reaction with phosphatidylcholine. This reaction is catalyzed by phosphatidylserine synthase which is located in the endoplasmic reticulum membrane.

References:
PMID 28978773, PMID 26121959

Pathway: Phosphatidylcholine/Phosphatidylethanolamine Biosynthesis PC(20:3(8Z,11Z,14Z)/20:5(5Z,8Z,11Z,14Z,17Z)) | PE(20:3(8Z,11Z,14Z)/20:5(5Z,8Z,11Z,14Z,17Z)) (SMP0100268, PW101295)